KBase model GCF_000236665.1: D-Alanine metabolism
Organism: Azospira oryzae PS
3 reactions and 2 genes.
The model file names no subsystems; reactions are grouped by the subsystem or pathway that their identifiers have in BiGG, VMH, KEGG or MetaCyc, so a group may be only a fragment of its pathway.

1. alanine racemase (rxn00283_c0), EC 5.1.1.1
   L-Alanine <=> D-Alanine  (cytosol)
   Genes: DSUI_RS11745

2. D-Alanine:2-oxoglutarate aminotransferase (rxn00849_c0), EC 2.6.1.21
   2-Oxoglutarate + D-Alanine <=> Pyruvate + D-Glutamate  (cytosol)
   Genes: DSUI_RS04355

3. D-AlanineD-Alanine ligase (ADP-forming) (rxn00851_c0), EC 6.3.2.4
   ATP + 2 D-Alanine => ADP + Phosphate + H+ + Ala-Ala  (cytosol)

Genes: DSUI_RS04355, DSUI_RS11745